Peptidoglycan biosynthesis in Lactobacillus sp. HMSC061B07
Subsystem of Lactobacillus sp. HMSC061B07 (Tjmoutinho/Lactobacillus), a genome-scale metabolic model of Lactobacillus sp. HMSC061B07. It holds 7 reactions and 5 genes.
The model file names no subsystems; reactions are grouped by the subsystem or pathway that their identifiers have in BiGG, VMH, KEGG or MetaCyc, so a group may be only a fragment of its pathway.

reaction | equation | compartment | EC | gene rule | PMID
rxn02009_c: UDP-N-acetylmuramoyl-L-alanyl-D-glutamate:L-lysine gamma-ligase (ADP-forming) | ATP + L-Lysine + UDP-N-acetylmuramoyl-L-alanyl-D-glutamate <=> ADP + Phosphate + H+ + UDP-N-acetylmuramoyl-L-alanyl-D-glutamyl-L-lysine | cytosol | 6.3.2.7 | 1739373_._3_._peg_._2648 | -
rxn03901_c: Undecaprenyl-diphosphate phosphohydrolase | H2O + Bactoprenyl diphosphate => Phosphate + 2 H+ + Undecaprenylphosphate | cytosol | 3.6.1.27 | 1739373_._3_._peg_._1026 | -
rxn03903_c: UDPMurAc(oyl-L-Ala-D-gamma-Glu-L-Lys-D-Ala-D-Ala):undecaprenyl-phosphate phospho-N-acetylmuramoyl-pentapeptide-transferase | Undecaprenylphosphate + UDPMurAc(oyl-L-Ala-D-gamma-Glu-L-Lys-D-Ala-D-Ala) <=> UMP + MurAc(oyl-L-Ala-D-gamma-Glu-L-Lys-D-Ala-D-Ala)-diphospho- undecaprenol | cytosol | 2.7.8.13 | 1739373_._3_._peg_._824 | -
rxn03904_c: UDP-N-acetylmuramoyl-L-alanyl-gamma-D-glutamyl-meso-2,6-diaminopimeloyl-D-alanyl-D-alanine:undecaprenyl-phosphate phospho-N-acetylmuramoyl-pentapeptide-transferase | Undecaprenylphosphate + UDP-N-acetylmuramoyl-L-alanyl-D-glutamyl-6-carboxy-L-lysyl-D-alanyl- D-alanine <=> UMP + Undecaprenyl-diphospho-N-acetylmuramoyl-L-alanyl-D-glutamyl-meso-2-6-diaminopimeloyl-D-alanyl-D-alanine | cytosol | 2.7.8.13 | 1739373_._3_._peg_._824 | -
rxn03408_c: UDP-N-acetyl-D-glucosamine:undecaprenyl-diphospho-N-acetylmuramoyl-L-alanyl-gamma-D-glutamyl-meso-2,6-diaminopimeloyl-D-alanyl-D-alanine 4-beta-N-acetylglucosaminlytransferase | UDP-N-acetylglucosamine + Undecaprenyl-diphospho-N-acetylmuramoyl-L-alanyl-D-glutamyl-meso-2-6-diaminopimeloyl-D-alanyl-D-alanine <=> UDP + Undecaprenyl-diphospho-N-acetylmuramoyl--N-acetylglucosamine-L-ala-D-glu-meso-2-6-diaminopimeloyl-D-ala-D-ala | cytosol | 2.4.1.227 | 1739373_._3_._peg_._826 | -
rxn03933_c: UDP-N-acetyl-D-glucosamine:N-acetyl-alpha-D-muramyl(oyl-L-Ala-gamma-D-Glu-L-Lys-D-Ala-D-Ala)-diphosphoundecaprenol 4-beta-N-acetylglucosaminlytransferase | UDP-N-acetylglucosamine + MurAc(oyl-L-Ala-D-gamma-Glu-L-Lys-D-Ala-D-Ala)-diphospho- undecaprenol <=> UDP + Undecaprenyl-diphospho-N-acetylmuramoyl-(N-acetylglucosamine)-L-alanyl-gamma-D-glutamyl-L-lysyl-D-alanyl-D-alanine | cytosol | 2.4.1.227 | 1739373_._3_._peg_._826 | -
rxn03407_c: Undecaprenyl-diphospho-N-acetylmuramoyl-(N-acetylglucosamine)-L-alanyl-gamma-D-glutamyl-L-lysyl-D-alanyl-D-alanine:ammonia ligase (ADP-forming) | ATP + NH3 + Undecaprenyl-diphospho-N-acetylmuramoyl-(N-acetylglucosamine)-L-alanyl-gamma-D-glutamyl-L-lysyl-D-alanyl-D-alanine => ADP + Phosphate + H+ + Undecaprenyl-diphospho-N-acetylmuramoyl-(N-acetylglucosamine)-L-alanyl-D-isoglutaminyl-L-lysyl-D-alanyl-D-alanine | cytosol | 6.3.5.- | 1739373_._3_._peg_._2787 | -

Genes: 1739373_._3_._peg_._826, 1739373_._3_._peg_._824, 1739373_._3_._peg_._2648, 1739373_._3_._peg_._2787, 1739373_._3_._peg_._1026